model_aferrooxidans_new (ruirnunes/MicrobialCommunity): Amino sugar and nucleotide sugar metabolism
Organism: an organism or community that the file does not name
15 reactions and 15 genes.

reaction | equation | compartment | EC | gene rule | PMID
R00289__in: UTP + D-Glucose 1-phosphate <=> Diphosphate + UDP-glucose | D-Glucose 1-phosphate + UTP <=> Diphosphate + UDP-glucose | inside | 2.7.7.64, 2.7.7.9 | ACU53454 | -
R05775__in: UDP-glucose + Sulfite <=> UDP-6-sulfoquinovose + H2O | Sulfite + UDP-glucose <=> H2O + UDP-6-sulfoquinovose | inside | 3.13.1.1 | ACU53430 or ACU54843 | -
R00291__in: UDP-glucose <=> UDP-alpha-D-galactose | UDP-glucose <=> UDP-alpha-D-galactose | inside | 5.1.3.2 | ACU53689 | -
R00885__in: GTP + D-Mannose 1-phosphate <=> Diphosphate + GDP-mannose | GTP + D-Mannose 1-phosphate <=> Diphosphate + GDP-mannose | inside | 2.7.7.13 | ACU54056 or ACU53688 | -
R00888__in: GDP-mannose <=> GDP-4-dehydro-6-deoxy-D-mannose + H2O | GDP-mannose <=> H2O + GDP-4-dehydro-6-deoxy-D-mannose | inside | 4.2.1.47 | ACU53299 | -
R03399__in: GDP-6-deoxy-D-mannose + NADP+ <=> GDP-4-dehydro-6-deoxy-D-mannose + NADPH + H+ | GDP-6-deoxy-D-mannose + NADP+ <=> H+ + NADPH + GDP-4-dehydro-6-deoxy-D-mannose | inside | 1.1.1.281, 1.1.1.187 | ACU53695 | -
R03397__in: GDP-6-deoxy-D-mannose + NAD+ <=> GDP-4-dehydro-6-deoxy-D-mannose + NADH + H+ | GDP-6-deoxy-D-mannose + NAD+ <=> H+ + NADH + GDP-4-dehydro-6-deoxy-D-mannose | inside | 1.1.1.281, 1.1.1.187 | ACU53695 | -
R00418__in: UDP-N-acetyl-alpha-D-glucosamine <=> UDP-N-acetyl-D-galactosamine | UDP-N-acetyl-alpha-D-glucosamine <=> UDP-N-acetyl-D-galactosamine | inside | 5.1.3.2, 5.1.3.7 | ACU53689 | -
R00660__in: Phosphoenolpyruvate + UDP-N-acetyl-alpha-D-glucosamine <=> UDP-N-acetyl-3-(1-carboxyvinyl)-D-glucosamine + Orthophosphate | Phosphoenolpyruvate + UDP-N-acetyl-alpha-D-glucosamine <=> UDP-N-acetyl-3-(1-carboxyvinyl)-D-glucosamine + Orthophosphate | inside | 2.5.1.7 | ACU54695 | -
R03191__in: UDP-N-acetylmuramate + NAD+ <=> UDP-N-acetyl-3-(1-carboxyvinyl)-D-glucosamine + NADH + H+ | NAD+ + UDP-N-acetylmuramate <=> H+ + NADH + UDP-N-acetyl-3-(1-carboxyvinyl)-D-glucosamine | inside | 1.3.1.98 | ACU54174 | -
R03192__in: UDP-N-acetylmuramate + NADP+ <=> UDP-N-acetyl-3-(1-carboxyvinyl)-D-glucosamine + NADPH + H+ | NADP+ + UDP-N-acetylmuramate <=> H+ + NADPH + UDP-N-acetyl-3-(1-carboxyvinyl)-D-glucosamine | inside | 1.3.1.98 | ACU54174 | -
R02060__in: alpha-D-Glucosamine 1-phosphate <=> D-Glucosamine 6-phosphate | alpha-D-Glucosamine 1-phosphate <=> D-Glucosamine 6-phosphate | inside | 5.4.2.10 | ACU54682 or ACU53399 | -
R00768__in: L-Glutamine + D-Fructose 6-phosphate <=> L-Glutamate + D-Glucosamine 6-phosphate | D-Fructose 6-phosphate + L-Glutamine <=> L-Glutamate + D-Glucosamine 6-phosphate | inside | 2.6.1.16 | ACU53400 | -
R02740__in: alpha-D-Glucose 6-phosphate <=> beta-D-Fructose 6-phosphate | alpha-D-Glucose 6-phosphate <=> beta-D-Fructose 6-phosphate | inside | 5.3.1.9 | ACU53946 or ACU54680 | -
R01819__in: D-Mannose 6-phosphate <=> beta-D-Fructose 6-phosphate | D-Mannose 6-phosphate <=> beta-D-Fructose 6-phosphate | inside | 5.3.1.8 | ACU54680 | -

Genes: ACU53454, ACU54056, ACU53688, ACU53299, ACU53689, ACU54695, ACU54174, ACU53430, ACU54843, ACU54682, ACU53399, ACU53695, ACU53946, ACU54680, ACU53400